One subsystem of AGORA2 Streptococcus sanguinis SK36, a genome-scale metabolic model of Streptococcus sanguinis SK36, version 2.01: 5 reactions and 6 genes.

1. Ferroxidase, EC 1.16.3.1
   4 Fe2+ + 4 H+ + O2 => 4 Fe3+ + 2 H2O  (cytosol)
   Genes: g.1182.peg.1162

2. GTP diphosphokinase, EC 2.7.6.5
   ATP + GTP => AMP + Guanosine 3-diphosphate 5-triphosphate + H+  (cytosol)
   Genes: g.1182.peg.1581 or (g.1182.peg.5 or g.1182.peg.375)

3. 5-Nucleotidase (dTMP), EC 3.1.3.35, 3.1.3.5, 3.1.3.89
   H2O + NMN => phosphate + N-Ribosylnicotinamide  (cytosol)
   Genes: g.1182.peg.34

4. Riboflavin Kinase, EC 2.7.1.26
   ATP + Riboflavin => ADP + FMN + H+  (cytosol)
   Genes: 388919.9.890_17_19.peg

5. FMN Adenylyltransferase, EC 2.7.7.2
   ATP + FMN + H+ => FAD + Diphosphate  (cytosol)
   Genes: 388919.9.890_17_19.peg

Subsystem: Vitamin B2 metabolism